469618.10 (emmamglass/ProbioticsAndWomensHealth): Monoterpenoid biosynthesis
Organism: Fusobacterium varium ATCC 27725
3 reactions and 1 gene.
The model file names no subsystems; reactions are grouped by the subsystem or pathway that their identifiers have in BiGG, VMH, KEGG or MetaCyc, so a group may be only a fragment of its pathway.

1. (-)-Limonene,NADPH:oxygen oxidoreductase (6-hydroxylating), EC 1.14.13.48
   Limonene + NADPH + O2 + H+ => (-)-trans-Carveol + H2O + NADP  (cytosol)
   Genes: ag:AAC25032

2. Carveol Dehydrogenase, EC 1.1.1.243
   NADP + (-)-trans-Carveol <=> Carvol + NADPH + H+  (cytosol)
   Genes: ag:AAC25032

3. (-)-Limonene,NADPH:oxygen oxidoreductase (7-hydroxylating), EC 1.14.13.49
   NADPH + O2 + H+ + Limonene => Perillyl alcohol + H2O + NADP  (cytosol)
   Genes: ag:AAC25032